2015_07_20_model (marichards/methanococcus), a genome-scale metabolic model of an organism or community that the file does not name: subsystems with one or two reactions

- H + 4-Carboxymuconolactone -> 3-oxoadipate-enol-lactone + CO2 in the cytosol. 4-Carboxymuconolactone carboxy-lyase (EC 4.1.1.44), encoded by mmp0807 or mmp0486.
Subsystem: Protocatechuate branch of beta-ketoadipate pathway

- H + Oxaloacetate + NADH -> L-Malate + NAD in the cytosol. (S)-malate:NAD+ oxidoreductase (EC 1.1.1.37), encoded by mmp0645.
Subsystem: Glyoxylate Bypass

- L-Lysine <-> L-beta-Lysine in the cytosol. L-Lysine 2,3-aminomutase (EC 5.4.3.2), encoded by mmp0861.
Subsystem: Lysine Degradation

- NAD + 3-Phosphoglycerate <-> H + NADH + 3-Phosphonooxypyruvate in the cytosol. 3-Phospho-D-glycerate:NAD+ 2-oxidoreductase (EC 1.1.1.95), encoded by mmp1588 or mmp0870.
Subsystem: Serine Biosynthesis

- H + S-Adenosyl-L-methionine -> CO2 + S-Adenosylmethioninamine in the cytosol. S-Adenosyl-L-methionine carboxy-lyase (EC 4.1.1.50), encoded by mmp1583.
- Putrescine + S-Adenosylmethioninamine -> H + 5-Methylthioadenosine + Spermidine in the cytosol. S-Adenosylmethioninamine:putrescine 3-aminopropyltransferase (EC 2.5.1.16), encoded by mmp1584.
Subsystem: Polyamine Metabolism

- H2O + ATP + Selenide <-> 2 H + Phosphate + AMP + Selenophosphate in the cytosol. ATP:selenide, water phosphotransferase (EC 2.7.9.3), encoded by mmp1723.
Subsystem: Selenocysteine Metabolism

- H + H2O + Cytosine -> NH3 + Uracil in the cytosol. Cytosine aminohydrolase (EC 3.5.4.1), encoded by mmp0869.
Subsystem: Creatine and Creatinine Degradation

- -> Protein_biosynthesis in the cytosol. Protein biosynthesis, encoded by mmp1060 and mmp0326 and mmp0946 and mmp0575 and mmp0397 and mmp1592 and mmp1255 and mmp1011 and mmp1026 and mmp1474 and mmp0697 and mmp1510 and mmp0263 and mmp1614 and mmp0584 and mmp1496 and mmp0414 and mmp1616.
Subsystem: Ribosome LSU (Bacteria)

- H2O + O-Phospho-L-homoserine -> H + L-Threonine + Phosphate in the cytosol. O-Phospho-L-homoserine phospho-lyase (adding water) (EC 4.2.3.1, 4.2.99.2), encoded by mmp0135.
- H2O + 4-Phosphonooxy-threonine -> H + Phosphate + 4-Hydroxy-L-threonine in the cytosol. O-Phospho-4-hydroxy-L-threonine phospho-lyase (adding water) (EC 4.2.3.1), encoded by mmp0135.
Subsystem: Threonine and Homoserine Biosynthesis

- H + ALCTT -> CO2 + ACTN in the cytosol. 2-Acetolactate carboxy-lyase (EC 4.1.1.5), encoded by mmp0613.
Subsystem: Acetoin, Butanediol Metabolism

- D-fructose-6-phosphate + L-Glutamine <-> L-Glutamate + D-Glucosamine_phosphate in the cytosol. L-Glutamine:D-fructose-6-phosphate aminotransferase (hexose (EC 2.6.1.16), encoded by mmp1680.
Subsystem: Formaldehyde Assimilation: Ribulose Monophosphate Pathway

- -> DNA_replication in the cytosol. DNA replication, encoded by (mmp0402 or mmp1397) and mmp1516 and mmp0594 and mmp0956 and mmp1286 and mmp0970.
Subsystem: DNA-Replication

- L-Alanine <-> D-Alanine in the cytosol. L-Alanine racemase (EC 5.1.1.1), encoded by mmp1512.
Subsystem: Alanine Biosynthesis

- Sedoheptulose7-phosphate + Glyceraldehyde3-phosphate <-> D-fructose-6-phosphate + D-Erythrose4-phosphate in the cytosol. Sedoheptulose-7-phosphate:D-glyceraldehyde-3-phosphate (EC 2.2.1.2), encoded by mmp1308.
Subsystem: Folate Biosynthesis; Pentose Phosphate Pathway

- UDP-N-acetylglucosamine <-> UDP-N-acetyl-D-galactosamine in the cytosol. UDP-N-acetyl-D-glucosamine 4-epimerase (EC 5.1.3.7), encoded by mmp1090.
- UDP-glucose <-> UDP-galactose in the cytosol. UDPglucose 4-epimerase (EC 5.1.3.2), encoded by mmp1090.
Subsystem: N-Linked Glycosylation in Bacteria

- ALCTT <-> 2-Oxo-3-hydroxyisovalerate in the cytosol. 2-Acetolactate methylmutase (EC 5.4.99.3, 1.1.1.86), encoded by mmp0654.
Subsystem: Valine, Leucine, and Isoleucine Biosynthesis

- Oxaloacetate + Pretyrosine <-> L-Aspartate + Prephenate in the cytosol. L-Aspartate:2-oxoglutarate aminotransferase (EC 2.6.1.57, 2.6.1.78), encoded by mmp1072 or mmp1527.
- H + Prephenate -> CO2 + H2O + Phenylpyruvate in the cytosol. Prephenate hydro-lyase (decarboxylating) (EC 4.2.1.51, 4.2.1.91), encoded by mmp1528.
Subsystem: Phenylalanine and Tyrosine Branches from Chorismate

- L-Glutamine + Glyceraldehyde3-phosphate + D-Ribulose5-phosphate -> 2 H + 3 H2O + Phosphate + L-Glutamate + Pyridoxal_phosphate in the cytosol. rxn05144, encoded by mmp0103 or mmp1656.
Subsystem: Pyridoxin(Vitamin B6) Biosynthesis

- H + CoA + ATP + Acetoacetate -> PPi + AMP + Acetoacetyl-CoA in the cytosol. Acetoacetate:CoA ligase (AMP-forming) (EC 6.2.1.16), encoded by mmp0566.
- 2 Acetyl-CoA -> CoA + Acetoacetyl-CoA in the cytosol. Acetyl-CoA:acetyl-CoA C-acetyltransferase (EC 2.3.1.16, 2.3.1.9), encoded by mmp1212.
Subsystem: Branched Chain Amino Acid Degradation Regulons

- ribose-5-phosphate + Uracil -> H2O + Pseudouridine_5'-phosphate in the cytosol. Uracil hydro-lyase (adding D-ribose 5-phosphate) (EC 4.2.1.70), encoded by mmp0268.
Subsystem: tRNA Modification (Bacteria); rRNA Modification (Bacteria)

- Reduced thioredoxin + H2O2 -> Oxidized thioredoxin + 2 H2O in the cytosol. hydrogen peroxide reductase (thioredoxin) (EC 1.11.1.-), encoded by mmp1635 or mmp0958.
Subsystem: Glycine Reductase, Sarcosine Reductase, and Betaine Reductase

- 2-Hydroxyethyl-ThPP + 2-Oxobutyrate <-> 2-Aceto-2-hydroxybutanoate + TPP in the cytosol. (S)-2-Aceto-2-hydroxybutanoate pyruvate-lyase (carboxylating) (EC 2.2.1.6), encoded by mmp0651 and mmp0650.
Subsystem: Branched Chain Amino Acid Biosynthesis; Acetoin, Butanediol Metabolism

- -> RNA_transcription in the cytosol. RNA transcription, encoded by mmp1526 and mmp0323.
Subsystem: tRNA Modification (Bacteria)

- 16 H2O + 16 ATP + 4 Reducedferredoxin + N2 -> 6 H + 16 Phosphate + 16 ADP + 2 NH3 + 4 Oxidizedferredoxin + H2 in the cytosol. reduced ferredoxin:dinitrogen oxidoreductase (ATP-hydrolysing) (EC 1.18.6.1), encoded by mmp0853 and mmp0856 and mmp0857 and mmp0858 and mmp0859 and mmp0860.
Subsystem: Nitrogen Fixation

- H + Pyruvate + TPP -> CO2 + 2-Hydroxyethyl-ThPP in the cytosol. pyruvate:thiamin diphosphate acetaldehydetransferase (EC 1.2.4.1, 2.2.1.6, 4.1.1.1), encoded by mmp0651 and mmp0650.
Subsystem: Methionine Degradation

- H2O + L-Alanine + NAD <-> H + NADH + NH3 + Pyruvate in the cytosol. L-Alanine:NAD+ oxidoreductase (deaminating) (EC 1.4.1.1), encoded by mmp1513.
Subsystem: Pyruvate Alanine Serine Interconversions

- H + L-Alanine + Pimeloyl-CoA -> CO2 + CoA + 8-Amino-7-oxononanoate in the cytosol. 6-Carboxyhexanoyl-CoA:L-alanine C-carboxyhexanoyltransferase (EC 2.3.1.47), encoded by mmp1574.
Subsystem: Sphingolipid Biosynthesis; Biotin Biosynthesis

- ATP + ribose-5-phosphate <-> AMP + PRPP in the cytosol. ATP:D-ribose-5-phosphate pyrophosphotransferase (EC 2.7.6.1), encoded by mmp0410.
Subsystem: Pentose Phosphate Pathway; De Novo Purine Biosynthesis

- H + CO2 + Acetyl-CoA + Reducedferredoxin <-> CoA + Oxidizedferredoxin + Pyruvate in the cytosol. Pyruvate Oxidoreductase (EC 1.2.7.1), encoded by mmp1504 and mmp1502 and mmp1505 and mmp1507 and mmp1503 and mmp1506.
Subsystem: Pyruvate:Ferredoxin Oxidoreductase

- H2O + 2 NAD + UDP-glucose <-> 3 H + 2 NADH + UDPglucuronate in the cytosol. UDPglucose:NAD+ oxidoreductase (EC 1.1.1.22), encoded by mmp0706.
Subsystem: Sucrose Metabolism; Teichuronic Acid Biosynthesis

- H + ATP + L-Glutamate + tRNA-Glu -> PPi + AMP + L-Glutamyl-tRNA-Glu in the cytosol. L-Glutamate:tRNA(Glu) ligase (AMP-forming) (EC 6.1.1.17, 6.1.1.24), encoded by mmp1011.
Subsystem: tRNA Aminoacylation; Heme and Siroheme Biosynthesis

- Adenine + PRPP -> PPi + AMP in the cytosol. AMP:pyrophosphate phosphoribosyltransferase (EC 2.4.2.7, 2.4.2.8), encoded by mmp0660 or mmp0145.
Subsystem: cAMP Signaling in Bacteria; Purine Conversions

- L-Glutamine + Chorismate <-> L-Glutamate + ADC in the cytosol. chorismate:L-glutamine aminotransferase (EC 2.6.1.85), encoded by mmp1005.
Subsystem: Folate Biosynthesis; Tryptophan Synthesis

- H + CoA + ATP + Palmitate -> PPi + AMP + Palmitoyl-CoA in the cytosol. Palmitate:CoA ligase (AMP-forming) (EC 6.2.1.3), encoded by mmp0566.
Subsystem: HMG CoA Synthesis

- L-Aspartate + GTP + IMP -> 2 H + Phosphate + Adenylosuccinate + GDP in the cytosol. IMP:L-aspartate ligase (GDP-forming) (EC 6.3.4.4), encoded by mmp1432.
Subsystem: Histidine Biosynthesis; Purine Conversions

- ATP -> PPi + cAMP in the cytosol. ATP pyrophosphate-lyase (cyclizing) (EC 4.6.1.1), encoded by mmp1064 or mmp1120.
Subsystem: cAMP Signaling in Bacteria

- H2O + S-Adenosyl-homocysteine <-> Homocysteine + Adenosine in the cytosol. S-Adenosyl-L-homocysteine hydrolase (EC 3.3.1.1), encoded by mmp0920.
Subsystem: Methionine Biosynthesis/Degradation

- H + ATP + L-Aspartate <-> ADP + 4-Phospho-L-aspartate in the cytosol. ATP:L-aspartate 4-phosphotransferase (EC 2.7.2.4), encoded by mmp1017.
Subsystem: Lysine Biosynthesis DAP Pathway; Threonine and Homoserine Biosynthesis

- ALCTT + TPP <-> Pyruvate + 2-Hydroxyethyl-ThPP in the cytosol. 2-Acetolactate pyruvate-lyase (carboxylating) (EC 2.2.1.6), encoded by mmp0651 and mmp0650.
Subsystem: Branched Chain Amino Acid Synthesis; Acetoin, Butanediol Metabolism

- ATP + NH3 + Undecaprenyl-diphospho-N-acetylmuramoyl-N-acetylglucosamine-L-alanyl-D-glutamyl-L-lysyl-D-alanyl-D-alanine -> H + Phosphate + ADP + Undecaprenyl-diphospho-N-acetylmuramoyl-N-acetylglucosamine-L-alanyl-D-glutaminyl-L-lysyl-D-alanyl-D-alanine in the cytosol. Undecaprenyl-diphospho-N-acetylmuramoyl-(N-acetylglucosamine)- (EC 6.3.1.2), encoded by mmp1206.
Subsystem: Peptidoglycan Biosynthesis; Amino Acid Biosynthesis

- 2-Phospho-D-glycerate <-> 3-Phosphoglycerate in the cytosol. 2-Phospho-D-glycerate 2,3-phosphomutase (EC 5.4.2.1, 5.4.2.4), encoded by mmp0598 or mmp1439 or mmp0112.
Subsystem: Glycolysis and Gluconeogenesis; Theronine and Homoserine Biosynthesis

- H + Phosphate + Glycogen <-> Glucose-1-phosphate + glycogenn-1 in the cytosol. cpd00155 phosphorylase (EC 2.4.1.1), encoded by mmp1220.
Subsystem: Glycogen Metabolism

- H + Oxidized thioredoxin + NADPH <-> Reduced thioredoxin + NADP in the cytosol. TRDR (EC 1.6.4.5, 1.8.1.9), encoded by mmp0959.
Subsystem: Thioredoxin-disulfide Reductase; Pyrimidine Conversions

- UTP + Glucose-1-phosphate <-> PPi + UDP-glucose in the cytosol. UTP:alpha-D-glucose-1-phosphate uridylyltransferase (EC 2.7.7.9), encoded by mmp1091.
Subsystem: Sucrose Metabolism

- Oxidized thioredoxin + L-Methionine + H2O <-> Reduced thioredoxin + L-Methionine_S-oxide in the cytosol. L-methionine:oxidized-thioredoxin S-oxidoreductase (EC 1.8.4.13, 1.8.4.14), encoded by mmp0848.
Subsystem: Peptide Methionine Sufoxide Reductase

- NADPH + 4-Phospho-L-aspartate -> NADP + Phosphate + L-Aspartate4-semialdehyde in the cytosol. L-Aspartate-4-semialdehyde:NADP+ oxidoreductase (phosphorylating) (EC 1.2.1.11), encoded by mmp1391.
Subsystem: Lysine Biosynthesis; Threonine and Homoserine Biosynthesis

- NAD + Dihydrolipolprotein <-> H + NADH + Lipoylprotein in the cytosol. dihydrolipoylprotein:NAD+ oxidoreductase (EC 1.8.1.4), encoded by mmp1332.
Subsystem: Glycine and Serine Utilization

- Isopentenyldiphosphate + Farnesyldiphosphate -> PPi + trans_trans_cis-Geranylgeranyl_diphosphate in the cytosol. Farnesyl diphosphate:Isopentenyl diphosphate farnesyl transferase (EC 2.5.1.-), encoded by mmp1345.
Subsystem: Isoprenoid Biosynthesis

- D-mannose-6-phosphate <-> D-Mannose1-phosphate in the cytosol. D-Mannose 6-phosphate 1,6-phosphomutase (EC 5.4.2.8), encoded by mmp1372 or mmp1077.
- GTP + D-Mannose1-phosphate <-> PPi + GDP-mannose in the cytosol. GTP:alpha-D-mannose-1-phosphate guanylyltransferase (EC 2.7.7.13), no gene assigned.
Subsystem: Mannose Metabolism

- Fumarate + FADH2 -> Succinate + FAD in the cytosol. Succinate:(acceptor) oxidoreductase (EC 1.3.99.1), encoded by mmp1277 and mmp1067.
Subsystem: Succinate Dehydrogenase

- H + Precorrin_8 <-> Hydrogenobyrinate in the cytosol. Precorrin 8X 11,12-methylmutase (EC 5.4.1.2), encoded by mmp0330.
Subsystem: Coenzyme B12 Synthesis

- H2O + phosphoserine -> H + Phosphate + L-Serine in the cytosol. L-O-Phosphoserine phosphohydrolase (EC 3.1.3.3), encoded by mmp0542 or mmp0541.
Subsystem: Glycine and Serine Utilization; Serine Biosynthesis

- H2O + PPi -> 2 H + 2 Phosphate in the cytosol. Pyrophosphate phosphohydrolase (EC 3.6.1.1), encoded by mmp0219.
Subsystem: HPr Catabolite Repression System

- H2O + Agmatine -> Putrescine + Urea in the cytosol. Agmatine amidinohydrolase (EC 3.5.3.11), encoded by mmp1585.
Subsystem: Polyamine Metabnolism; Arginine and Ornithine Degradation

- H2O + ATP -> H + Phosphate + ADP in the cytosol. ATP phosphohydrolase (protein-secreting) (EC 3.6.1.3, 3.6.1.5, 3.6.1.8, 3.6.1.15, 3.6.3.1, 3.6.3.2, 3.6.3.3, 3.6.3.4, 3.6.3.5, 3.6.3.6, 3.6.3.7, 3.6.3.8, 3.6.3.9, 3.6.3.10, 3.6.3.11, 3.6.3.12, 3.6.3.14, 3.6.3.15, 3.6.3.16, 3.6.3.17, 3.6.3.18, 3.6.3.19, 3.6.3.20, 3.6.3.21, 3.6.3.22, 3.6.3.23, 3.6.3.24, 3.6.3.25, 3.6.3.26, 3.6.3.27, 3.6.3.28, 3.6.3.29, 3.6.3.30, 3.6.3.31, 3.6.3.32, 3.6.3.33, 3.6.3.34, 3.6.3.35, 3.6.3.36, 3.6.3.37, 3.6.3.38, 3.6.3.39, 3.6.3.40, 3.6.3.41, 3.6.3.42, 3.6.3.43, 3.6.3.44, 3.6.3.46, 3.6.3.47, 3.6.3.48, 3.6.3.49, 3.6.3.50, 3.6.3.51, 3.6.3.52, 3.6.3.53, 3.6.4.1, 3.6.4.2, 3.6.4.3, 3.6.4.4, 3.6.4.5, 3.6.4.6, 3.6.4.7, 3.6.4.8, 3.6.4.9, 3.6.4.10, 3.6.4.11, 3.6.1.-), no gene assigned.
Subsystem: Non-Growth Associated Maintenance

- H + 3-Octaprenyl-4-hydroxybenzoate -> CO2 + 2-Octaprenylphenol in the cytosol. Octaprenyl-hydroxybenzoate decarboxylase (EC 4.1.1.-), encoded by mmp1288 and mmp1552.
Subsystem: Hydroxyaromatic Decarboxylase Family

- 4 H + Sulfite + 3 NADPH -> 3 H2O + 3 NADP + H2S in the cytosol. hydrogen-sulfide:NADP+ oxidoreductase (EC 1.8.1.2, 1.8.2.2), encoded by mmp0078.
- H + ATP + Sulfate -> PPi + APS in the cytosol. ATP:sulfate adenylyltransferase (EC 2.7.7.4), encoded by mmp0941.
Subsystem: Sulfate Assimilation

- TTP + Glucose-1-phosphate -> PPi + dTDPglucose in the cytosol. dTTP:alpha-D-glucose-1-phosphate thymidylyltransferase (EC 2.7.7.24, 2.7.7.33), encoded by mmp1076.
- dTDPglucose -> H2O + dTDP-4-oxo-6-deoxy-D-glucose in the cytosol. dTDPglucose 4,6-hydro-lyase (EC 4.2.1.46), encoded by mmp1090.
Subsystem: dTDP-Rhamnose Synthesis

- 3-Phosphonooxypyruvate + L-Glutamate -> 2-Oxoglutarate + phosphoserine in the cytosol. 3-Phosphoserine:2-oxoglutarate aminotransferase (EC 2.6.1.52), encoded by mmp0391.
Subsystem: Glycine and Serine Utilization; Serine Biosynthesis; Pyridoxin Biosynthesis

- H2O + GSH -> L-Glutamate + Cys-Gly in the cytosol. glutathione hydralase (periplasmic) (EC 2.3.2.2, 3.4.11.4), no gene assigned.
Subsystem: Glutathione: Biosynthesis and gamma-Glutamyl Cycle

- Chorismate -> Prephenate in the cytosol. Chorismate pyruvatemutase (EC 5.4.99.5), no gene assigned.
Subsystem: Chorismate Synthesis; Phenylalanine Synthesis

- CO2 + H2O -> H + H2CO3 in the cytosol. Carbonic acid hydro-lyase (EC 4.2.1.1), encoded by mmp1299 or mmp0049.
Subsystem: CO2 Uptake, Carboxysome

- H2O + D-Glycero-D-manno-heptose1-7-bisphosphate -> H + Phosphate + D-Glycero-D-manno-heptose1-phosphate in the cytosol. D-glycero-D-manno-heptose 1,7-bisphosphate phosphatase (EC 3.1.-.-), encoded by mmp0359 and mmp1170 and mmp0590.
Subsystem: LOS Core Oligosaccharide Biosynthesis

- L-Threonine + NAD -> H + NADH + L-2-Amino-acetoacetate in the cytosol. L-Threonine:NAD+ oxidoreductase (EC 1.1.1.103), no gene assigned.
- L-Threonine -> Glycine + Acetaldehyde in the cytosol. L-Threonine acetaldehyde-lyase (EC 4.1.2.5), no gene assigned.
Subsystem: Threonine Degradation; Glycine Biosynthesis

- H2O + Adenosine_3-5-bisphosphate -> H + Phosphate + AMP in the cytosol. Adenosine 3',5'-bisphosphate 3'(2')-phosphohydrolase (EC 3.1.3.7), no gene assigned.
Subsystem: Inorganic Sulfur Assimilation

- CoA + L-2-Amino-acetoacetate -> Acetyl-CoA + Glycine in the cytosol. Succinyl-CoA:glycine C-succinyl-transferase(decarboxylating) (EC 2.3.1.29, 2.3.1.37), encoded by mmp1574.
Subsystem: Glycine and Serine Utilization; Threonine Degradation; Glycine Biosynthesis

- UDP-N-acetylglucosamine + HMA -> ACP + UDP-3-O-beta-hydroxymyristoyl-N-acetylglucosamine in the cytosol. (R)-3-Hydroxytetradecanoly-[acyl-carrier-protein]:UDP-N-acetyl- (EC 2.3.1.129), encoded by mmp0350.
- D-Ribulose5-phosphate -> D-Arabinose5-phosphate in the cytosol. D-Arabinose-5-phosphate ketol-isomerase (EC 5.3.1.13), encoded by mmp1016.
Subsystem: KDO2-Lipid A Biosynthesis

- H + Ornithine -> CO2 + Putrescine in the cytosol. L-Ornithine carboxy-lyase (EC 4.1.1.17), no gene assigned.
Subsystem: Polyamine Metabolism; Arginine and Ornithine Degradation

- H + NADPH + Oxidized_glutathione -> NADP + 2 GSH in the cytosol. glutathione:NADP+ oxidoreductase (EC 1.6.4.2, 1.8.1.7), encoded by mmp1332.
Subsystem: Glutathione: Redox Cycle

- UDP-glucose + inner_core_oligosaccharide_lipid_A -> UDP + glucosyl-inner_core_oligosaccharide_lipid_A in the cytosol. glucosyltransferase I (LPS core synthesis) (EC 2.4.1.-), encoded by mmp1293.
Subsystem: LOS core oligosaccharide biosynthesis

- H + Octadecanoate (n-C18:0) + 2-octadecanoyl-sn-glycerol_3-phosphate -> H2O + 1_2-dioctadecanoyl-sn-glycerol_3-phosphate in the cytosol. Phospholipase A1 (phosphatidate, n-C18:0) (periplasm) (EC 3.1.1.32), encoded by mmp0276.
Subsystem: Triacylglycerol Metabolism

- Adenosylcobinamide-GDP + alpha-Ribazole -> GMP + Calomide in the cytosol. Adenosylcobalamin 5'-phosphate synthase (EC 2.7.8.26), encoded by mmp0938.
Subsystem: Coenzyme B12 Biosynthesis; Heme and Siroheme Biosynthesis

- Ornithine -> H + NH3 + L-Proline in the cytosol. L-Ornithine ammonia-lyase(cyclizing) (EC 4.3.1.12), no gene assigned.
Subsystem: Threonine Degradation; Arginine and Ornithine Degradation

- ATP + L-Glutamate + L-Cysteine -> H + Phosphate + ADP + gamma-Glutamylcysteine in the cytosol. L-Glutamate:L-cysteine gamma-ligase (ADP-forming) (EC 6.3.2.2), encoded by mmp0437.
- ATP + Glycine + gamma-Glutamylcysteine -> H + Phosphate + ADP + GSH in the cytosol. gamma-L-Glutamyl-L-cysteine:glycine ligase (ADP-forming) (EC 6.3.2.3), encoded by mmp1600.
Subsystem: Glutathione Biosynthesis

- ATP + H2CO3 + Pyruvate -> H + Phosphate + Oxaloacetate + ADP in the cytosol. Pyruvate:carbon-dioxide ligase (ADP-forming) (EC 6.4.1.1), encoded by mmp0340 and mmp0341.
Subsystem: Pyruvate Metabolism I: Anaplerotic Reactions, PEP

- Reduced thioredoxin + APS -> Oxidized thioredoxin + Sulfite + AMP in the cytosol. APSPTi (EC 1.8.4.10), encoded by mmp1681.
Subsystem: Cysteine Biosynthesis

- CoA + Pyruvate -> Acetyl-CoA + Formate in the cytosol. Acetyl-CoA:formate C-acetyltransferase (EC 2.3.1.54), encoded by mmp0580.
Subsystem: Formate Hydrogenase

- H2O + 2-Demethylmenaquinone_8 + CH33N -> H + 2-Demethylmenaquinol_8 + CH33NO in the cytosol. Trimethylamine N-oxide reductase (demethylmenaquinol 8), encoded by mmp1502.
Subsystem: Anaerobic Respiratory Reductases

- ADP + (2R,3S,4R,5R)-2,3,4,5,6-pentahydroxyhexanal <-> D-glucose-6-phosphate + AMP in the cytosol. ADP:D-glucose 6-phosphotransferase (EC 2.7.1.147), encoded by mmp1296.
- ADP + D-fructose-6-phosphate <-> D-fructose-1_6-bisphosphate + AMP in the cytosol. ADP:D-fructose-6-phosphate 1-phosphotransferase (EC 2.7.1.146), encoded by mmp1296.
Subsystem: Glycolysis

- H + L-Arginine -> CO2 + Agmatine in the cytosol. Arginine carboxy-lyase (EC 4.1.1.19), encoded by mmp1582.
Subsystem: Arginine and Ornithine Degradation

- CoA + NAD + Acetaldehyde <-> H + Acetyl-CoA + NADH in the cytosol. acetaldehyde:NAD+ oxidoreductase (CoA-acetylating) (EC 1.2.1.10), encoded by mmp1423.
Subsystem: Tryptophan Catabolism; Pyruvate Metabolism II: Acetyl-CoA, Acetogenesis from Pyruvate

- 3 H2O + NAD + H2S -> 2 H + Sulfite + NADH + 2 H2 in the cytosol. Dsr-LP, no gene assigned.
Subsystem: Sulfur Assimilation

- H2O + NAD + Glycolaldehyde <-> 2 H + NADH + Glycolate in the cytosol. glycolaldehyde:NAD+ oxidoreductase (EC 1.2.1.21), no gene assigned.
- NAD + Glycolate <-> H + NADH + Glyoxalate in the cytosol. Glycolate:NAD+ oxidoreductase (EC 1.1.1.26, 1.1.1.29), no gene assigned.
Subsystem: Glycolate, Glyoxylate Interconversions

- L-Alanine + Glyoxalate <-> Glycine + Pyruvate in the cytosol. L-Alanine:glyoxylate aminotransferase (EC 2.6.1.44), no gene assigned.
Subsystem: Serine-Glyoxylate Cycle

- H2O + NAD + Glyoxalate <-> 2 H + NADH + Oxalate in the cytosol. aldehyde dehydrogenase (glyoxylate, NAD), no gene assigned.
Subsystem: Methylglyoxal Metabolism

- GDP-mannose <-> H2O + GDP-4-dehydro-D-rhamnose in the cytosol. GDPmannose 4,6-hydro-lyase (EC 4.2.1.47), no gene assigned.
- NADP + GDP-L-fucose <-> H + NADPH + GDP-4-dehydro-D-rhamnose in the cytosol. GDP-L-fucose:NADP+ 4-oxidoreductase (3,5-epimerizing) (EC 1.1.1.271), no gene assigned.
Subsystem: Colanic Acid Biosynthesis